Zeatin biosynthesis in Streptomyces violaceusniger Tu 4113
Subsystem of Path2Models BMID000000140277, a genome-scale metabolic model of Streptomyces violaceusniger Tu 4113. It holds 1 reaction and 1 gene.
The model assigns no subsystems; reactions are grouped by the KEGG pathway of their KEGG reaction, so a group may be only a fragment of its pathway. Arrows are two-way because the pipeline did not curate directions.

reaction | equation | compartment | EC | gene rule | PMID
MNXR59223_i: delta2-isopentenyl-diphosphate:tRNA isopentenyltransferase | Dimethylallyl diphosphate + polynucleotide <-> diphosphate(3-) + tRNA containing 6-isopentenyladenosine | intracellular | 2.5.1.75, 2.5.1.8 | Strvi_2118 | -